Cardiolipin Biosynthesis CL(i-12:0/a-21:0/a-17:0/i-16:0) (SMP0050477, PW051385)

Organism: Homo sapiens
Category: Disease

Summary
Cardiolipin (CL) is an important component of the inner mitochondrial membrane where it constitutes about 20% of the total lipid composition. It is essential for the optimal function of numerous enzymes that are involved in mitochondrial energy metabolism. (Wikipedia) Cardiolipin biosynthesis occurs mainly in the mitochondria, but there also exists an alternative synthesis route for CDP-diacylglycerol that takes place in the endoplasmic reticulum. This second route may supplement this pathway. All membrane-localized enzymes are coloured dark green in the image. First, dihydroxyacetone phosphate (or glycerone phosphate) from glycolysis is used by the cytosolic enzyme glycerol-3-phosphate dehydrogenase [NAD(+)] to synthesize sn-glycerol 3-phosphate. Second, the mitochondrial outer membrane enzyme glycerol-3-phosphate acyltransferase esterifies an acyl-group to the sn-1 position of sn-glycerol 3-phosphate to form 1-acyl-sn-glycerol 3-phosphate (lysophosphatidic acid or LPA). Third, the enzyme 1-acyl-sn-glycerol-3-phosphate acyltransferase converts LPA into phosphatidic acid (PA or 1,2-diacyl-sn-glycerol 3-phosphate) by esterifying an acyl-group to the sn-2 position of the glycerol backbone. PA is then transferred to the inner mitochondrial membrane to continue cardiolipin synthesis. Fourth, magnesium-dependent phosphatidate cytidylyltransferase catalyzes the conversion of PA into CDP-diacylglycerol. Fifth, CDP-diacylglycerol--glycerol-3-phosphate 3-phosphatidyltransferase synthesizes phosphatidylglycerophosphate (PGP). Sixth, phosphatidylglycerophosphatase and protein-tyrosine phosphatase dephosphorylates PGP to form phosphatidylglycerol (PG). Last, cardiolipin synthase catalyzes the synthesis of cardiolipin by transferring a phosphatidyl group from a second CDP-diacylglycerol to PG. It requires a divalent metal cation cofactor. Newly synthesized cardiolipins undergo remodeling, a process carried out by the enzyme tafazzin. A mutated tafazzin gene disrupts this post-synthetic remodeling and causes Barth syndrome (BTHS), an X-linked human disease (PMID: 16973164). BTHS patients seem to lack acyl specificity and consequently, many potential cardiolipin species can exist (PMID: 16226238).

Steps
1. NADH + Dihydroxyacetone phosphate + Hydrogen Ion => NAD + Glycerol 3-phosphate; catalyst: Glycerol-3-phosphate dehydrogenase [NAD(+)], cytoplasmic (GPD1)
2. Isododecanoyl-CoA + Glycerol 3-phosphate => Coenzyme A + LPA(i-12:0/0:0); catalyst: Glycerol-3-phosphate acyltransferase 1, mitochondrial (GPAM)
3. LPA(i-12:0/0:0) + Anteisoheneicosanoyl-CoA => Coenzyme A + PA(i-12:0/a-21:0); catalyst: 1-acyl-sn-glycerol-3-phosphate acyltransferase epsilon (AGPAT5)
4. Cytidine triphosphate + PA(i-12:0/a-21:0) => CDP-DG(i-12:0/a-21:0) + Pyrophosphate; catalyst: Phosphatidate cytidylyltransferase 2 (CDS2); EC 2.7.7.41
5. CDP-DG(i-12:0/a-21:0) + Glycerol 3-phosphate => Cytidine monophosphate + PGP(i-12:0/a-21:0); catalyst: CDP-diacylglycerol--glycerol-3-phosphate 3-phosphatidyltransferase, mitochondrial (PGS1); EC 2.7.8.5
6. Water + PGP(i-12:0/a-21:0) => Phosphate + PG(i-12:0/a-21:0); catalyst: Phosphatidylglycerophosphatase and protein-tyrosine phosphatase 1 (PTPMT1)
7. CDP-DG(a-17:0/i-16:0) + PG(i-12:0/a-21:0) => Cytidine monophosphate + CL(i-12:0/a-21:0/a-17:0/i-16:0); catalyst: Cardiolipin synthase (CRLS1)

Linked pathways
Glycolysis via Dihydroxyacetone phosphate

Proteins
Phosphatidate cytidylyltransferase 2 (CDS2, O95674); Cardiolipin synthase (CRLS1, Q9UJA2); CDP-diacylglycerol--glycerol-3-phosphate 3-phosphatidyltransferase, mitochondrial (PGS1, Q32NB8); Glycerol-3-phosphate acyltransferase 1, mitochondrial (GPAM, Q9HCL2); Glycerol-3-phosphate dehydrogenase [NAD(+)], cytoplasmic (GPD1, P21695); Phosphatidylglycerophosphatase and protein-tyrosine phosphatase 1 (PTPMT1, Q8WUK0); 1-acyl-sn-glycerol-3-phosphate acyltransferase epsilon (AGPAT5, Q9NUQ2)

Metabolites
Anteisoheneicosanoyl-CoA; CDP-DG(a-17:0/i-16:0); CDP-DG(i-12:0/a-21:0); CL(i-12:0/a-21:0/a-17:0/i-16:0); Coenzyme A; Cytidine monophosphate; Cytidine triphosphate; Dihydroxyacetone phosphate; Glycerol 3-phosphate; Hydrogen Ion; Isododecanoyl-CoA; LPA(i-12:0/0:0); NAD; NADH; PA(i-12:0/a-21:0); PG(i-12:0/a-21:0); PGP(i-12:0/a-21:0); Phosphate; Pyrophosphate; Water

References
PMID 16678169, PMID 21173190, PMID 22409430, PMID 18238778, PMID 16460752, PMID 24549054, PMID 7772607, PMID 14702039, PMID 17974005